Glycerophospholipid metabolism in Streptococcus pneumoniae GA17484
Subsystem of AGORA2 Streptococcus pneumoniae GA17484, a genome-scale metabolic model of Streptococcus pneumoniae GA17484, version 2.01. It holds 123 reactions and 15 genes.

1. 14-methyl-hexa-decanoyl-ACP[acyl-carrier-protein] transferase, EC 2.3.1.180
   14-methyl-hexa-decanoyl-ACP + Coenzyme A ⇌ acyl carrier protein + fa12coa,Anteiso-C17:0 CoA Anteisoheptadecanoyl-CoA  (cytosol)
   Genes: CN38_RS04955

2. 2-methylbutanoyl-CoA[acyl-carrier-protein] transferase, EC 2.3.1.180
   2-methylbutanoyl-CoA(4-) + acyl carrier protein ⇌ 2-methylbutanoyl-ACP,2-methylbutyryl-ACP + Coenzyme A  (cytosol)
   Genes: CN38_RS04955

3. 12-methyl-tetra-decanoyl-ACP[acyl-carrier-protein] transferase, EC 2.3.1.180
   12-methyl-tetra-decanoyl-ACP + Coenzyme A ⇌ acyl carrier protein + fa4coa,Anteiso-C15:0 CoA Anteisopentadecanoyl-CoA  (cytosol)
   Genes: CN38_RS04955

4. 2-methylpropionyl-CoA[acyl-carrier-protein] transferase, EC 2.3.1.180
   acyl carrier protein + isobutyryl-CoA(4-) ⇌ 2-methylpropionyl-ACP,isobutyryl-ACP + Coenzyme A  (cytosol)
   Genes: CN38_RS04955

5. 14-methyl-pentadecanoyl-ACP[acyl-carrier-protein] transferase, EC 2.3.1.180
   14-methyl-pentadecanoyl-ACP + Coenzyme A ⇌ acyl carrier protein + fa6coa,Iso-C16:0 CoA Isohexadecanoyl-CoA  (cytosol)
   Genes: CN38_RS04955

6. 15-methyl-hexa-decanoyl-ACP[acyl-carrier-protein] transferase, EC 2.3.1.180
   15-methyl-hexa-decanoyl-ACP + Coenzyme A ⇌ acyl carrier protein + fa11coa, Iso-C17:0 CoA Isoheptadecanoyl-CoA  (cytosol)
   Genes: CN38_RS04955

7. 13-methyl-tetra-decanoyl-ACP[acyl-carrier-protein] transferase, EC 2.3.1.180
   13-methyl-tetra-decanoyl-ACP + Coenzyme A ⇌ acyl carrier protein + fa3coa,Iso-C15:0 CoA Isopentadecanoyl-CoA  (cytosol)
   Genes: CN38_RS04955

8. 12-methyl-tridecanoyl-ACP[acyl-carrier-protein] transferase, EC 2.3.1.180
   12-methyl-tridecanoyl-ACP + Coenzyme A ⇌ acyl carrier protein + fa1coa,Iso-C14:0 CoA Isotetradecanoyl-CoA  (cytosol)
   Genes: CN38_RS04955

9. 3-methylbutanoyl-CoA[acyl-carrier-protein] transferase, EC 2.3.1.180
   acyl carrier protein + Isovaleryl-CoA ⇌ 3-methylbutanoyl-ACP,isovaleryl-ACP + Coenzyme A  (cytosol)
   Genes: CN38_RS04955

10. hexadecanoyl-ACP[acyl-carrier-protein] transferase, EC 2.3.1.180
   Coenzyme A + Palmitoyl-ACP (n-C16:0ACP) ⇌ acyl carrier protein + Palmitoyl-CoA (n-C16:0CoA)  (cytosol)
   Genes: CN38_RS04955

11. stearyl-ACP[acyl-carrier-protein] transferase, EC 2.3.1.180
   Coenzyme A + Octadecanoyl-ACP (n-C18:0ACP) ⇌ acyl carrier protein + Stearoyl-CoA (n-C18:0CoA)  (cytosol)
   Genes: CN38_RS04955

12. tetradecanoyl-ACP[acyl-carrier-protein] transferase, EC 2.3.1.180
   Coenzyme A + Myristoyl-ACP (n-C14:0ACP) ⇌ acyl carrier protein + Tetradecanoyl-CoA (n-C14:0CoA)  (cytosol)
   Genes: CN38_RS04955

13. myristoyl-1-acylglycerol-3-phosphate O-acyltransferase, EC 2.3.1.51
   1-tetradecanoyl-sn-glycerol 3-phosphate + Tetradecanoyl-CoA (n-C14:0CoA) → Coenzyme A + 1,2-ditetradecanoyl-sn-glycerol 3-phosphate  (cytosol)
   Genes: CN38_RS08200

14. CDP-diacylglycerol synthetase (n-C14:0), EC 2.7.7.41
   CTP + proton + 1,2-ditetradecanoyl-sn-glycerol 3-phosphate → CDP-1,2-ditetradecanoylglycerol + Diphosphate  (cytosol)
   Genes: CN38_RS04340

15. Phosphatidylglycerol synthase (n-C14:0), EC 2.7.8.5
   CDP-1,2-ditetradecanoylglycerol + Glycerol 3-phosphate → CMP + proton + Phosphatidylglycerophosphate (ditetradecanoyl, n-C14:0)  (cytosol)
   Genes: CN38_RS13295

16. phosphatidylglycerol phosphate phosphatase (n-C14:0), EC 3.1.3.27
   Water + Phosphatidylglycerophosphate (ditetradecanoyl, n-C14:0) → Phosphatidylglycerol (ditetradecanoyl, n-C14:0) + hydrogenphosphate  (cytosol)
   Genes: CN38_RS11605

17. myristoyl-cardiolipin synthase, EC 2.7.8.-
   2 Phosphatidylglycerol (ditetradecanoyl, n-C14:0) ⇌ cardiolipin (tetratetradecanoyl, n-C14:0) + Glycerol  (cytosol)
   Genes: CN38_RS04035

18. palmitoyl-cardiolipin synthase, EC 2.7.8.-
   2 Phosphatidylglycerol (dihexadecanoyl, n-C16:0) ⇌ cardiolipin (tetrahexadecanoyl, n-C16:0) + Glycerol  (cytosol)
   Genes: CN38_RS04035

19. stearoyl-cardiolipin synthase, EC 2.7.8.-
   2 Phosphatidylglycerol (dioctadecanoyl, n-C18:0) ⇌ cardiolipin (tetraoctadecanoyl, n-C18:0) + Glycerol  (cytosol)
   Genes: CN38_RS04035

20. anteisopentadecanoyl-cardiolipin synthase, EC 2.7.8.-
   2 Phosphatidylglycerol (12-methyl-tetradecanoyl, anteiso-C15) ⇌ cardiolipin (12-methyl-tetradecanoyl, anteiso-C15) + Glycerol  (cytosol)
   Genes: CN38_RS04035

21. anteisoheptadecanoyl-cardiolipin synthase, EC 2.7.8.-
   2 Phosphatidylglycerol (14-methyl-hexadecanoyl, anteiso-C17) ⇌ cardiolipin (14-methyl-hexadecanoyl, anteiso-C17) + Glycerol  (cytosol)
   Genes: CN38_RS04035

22. isotetradecanoyl-cardiolipin synthase, EC 2.7.8.-
   2 Phosphatidylglycerol (12-methyltridecanoyl, iso-C14) ⇌ cardiolipin (12-methyl-tridecanoyl, iso-C14) + Glycerol  (cytosol)
   Genes: CN38_RS04035

23. isopentadecanoyl-cardiolipin synthase, EC 2.7.8.-
   2 Phosphatidylglycerol (13-methyltetradecanoyl, iso-C15) ⇌ cardiolipin (13-methyl-tetradecanoyl, iso-C15) + Glycerol  (cytosol)
   Genes: CN38_RS04035

24. isohexadecanoyl-cardiolipin synthase, EC 2.7.8.-
   2 Phosphatidylglycerol (14-methylpentadecanoyl, iso-C16) ⇌ cardiolipin (14-methyl-pentadecanoyl, iso-C16) + Glycerol  (cytosol)
   Genes: CN38_RS04035

25. isoheptadecanoyl-cardiolipin synthase, EC 2.7.8.-
   2 Phosphatidylglycerol (15-methyl-hexadecanoyl, iso-C17) ⇌ cardiolipin (15-methyl-hexadecanoyl, iso-C17) + Glycerol  (cytosol)
   Genes: CN38_RS04035

26. Glycerol dehydrogenase, EC 1.1.1.6
   Glycerol + Nicotinamide adenine dinucleotide → glycerone + proton + Nicotinamide adenine dinucleotide - reduced  (cytosol)
   Genes: CN38_RS04300

27. Glycerol Kinase, EC 2.7.1.30
   ATP + Glycerol → ADP + Glycerol 3-phosphate + proton  (cytosol)
   Genes: CN38_RS13140

28. glycerol-3-phosphate acyltransferase (C12:0), EC 2.3.1.15
   Dodecanoyl-ACP (n-C12:0ACP) + Glycerol 3-phosphate → 1-acyl-sn-glycerol 3-phosphate(2-) + acyl carrier protein  (cytosol)
   Genes: CN38_RS09040 and CN38_RS03350

29. 1-tetradecanoyl-sn-glycerol 3-phosphate O-acyltransferase (n-C12:0), EC 2.3.1.51
   1-acyl-sn-glycerol 3-phosphate(2-) + Dodecanoyl-ACP (n-C12:0ACP) → acyl carrier protein + 1,2-didodecanoyl-sn-glycerol 3-phosphate  (cytosol)
   Genes: CN38_RS08200

30. CDP-diacylglycerol synthetase (n-C12:0), EC 2.7.7.41
   CTP + proton + 1,2-didodecanoyl-sn-glycerol 3-phosphate → CDP-1,2-didodecanoylglycerol + Diphosphate  (cytosol)
   Genes: CN38_RS04340

31. Phosphatidylglycerol synthase (n-C12:0), EC 2.7.8.5
   CDP-1,2-didodecanoylglycerol + Glycerol 3-phosphate → CMP + proton + Phosphatidylglycerophosphate (didodecanoyl, n-C12:0)  (cytosol)
   Genes: CN38_RS13295

32. phosphatidylglycerol phosphate phosphatase (n-C14:0), EC 3.1.3.27
   Water + Phosphatidylglycerophosphate (didodecanoyl, n-C12:0) → Phosphatidylglycerol (didodecanoyl, n-C12:0) + hydrogenphosphate  (cytosol)
   Genes: CN38_RS11605

33. glycerol-3-phosphate acyltransferase (C14:0), EC 2.3.1.15
   Glycerol 3-phosphate + Myristoyl-ACP (n-C14:0ACP) → 1-tetradecanoyl-sn-glycerol 3-phosphate + acyl carrier protein  (cytosol)
   Genes: CN38_RS09040 and CN38_RS03350

34. 1-tetradecanoyl-sn-glycerol 3-phosphate O-acyltransferase (n-C14:0), EC 2.3.1.51
   1-tetradecanoyl-sn-glycerol 3-phosphate + Myristoyl-ACP (n-C14:0ACP) → acyl carrier protein + 1,2-ditetradecanoyl-sn-glycerol 3-phosphate  (cytosol)
   Genes: CN38_RS08200

35. glycerol-3-phosphate acyltransferase (C14:1), EC 2.3.1.15
   Glycerol 3-phosphate + cis-tetradec-7-enoyl-[acyl-carrier protein] (n-C14:1) → 1-tetradec-7-enoyl-sn-glycerol 3-phosphate + acyl carrier protein  (cytosol)
   Genes: CN38_RS03350 and CN38_RS09040

36. 1-tetradec-7-enoyl-sn-glycerol 3-phosphate O-acyltransferase (n-C14:1), EC 2.3.1.51
   1-tetradec-7-enoyl-sn-glycerol 3-phosphate + cis-tetradec-7-enoyl-[acyl-carrier protein] (n-C14:1) → acyl carrier protein + 1,2-ditetradec-7-enoyl-sn-glycerol 3-phosphate  (cytosol)
   Genes: CN38_RS08200

37. CDP-diacylglycerol synthetase (n-C14:1), EC 2.7.7.41
   CTP + proton + 1,2-ditetradec-7-enoyl-sn-glycerol 3-phosphate → CDP-1,2-ditetradec-7-enoylglycerol + Diphosphate  (cytosol)
   Genes: CN38_RS04340

38. Phosphatidylglycerol synthase (n-C14:1), EC 2.7.8.5
   CDP-1,2-ditetradec-7-enoylglycerol + Glycerol 3-phosphate → CMP + proton + Phosphatidylglycerophosphate (ditetradec-7-enoyl, n-C14:1)  (cytosol)
   Genes: CN38_RS13295

39. phosphatidylglycerol phosphate phosphatase (n-C14:1), EC 3.1.3.27
   Water + Phosphatidylglycerophosphate (ditetradec-7-enoyl, n-C14:1) → Phosphatidylglycerol (ditetradec-7-enoyl, n-C14:1) + hydrogenphosphate  (cytosol)
   Genes: CN38_RS11605

40. glycerol-3-phosphate acyltransferase (C16:0), EC 2.3.1.15
   Glycerol 3-phosphate + Palmitoyl-ACP (n-C16:0ACP) → 1-hexadecanoyl-sn-glycerol 3-phosphate + acyl carrier protein  (cytosol)
   Genes: CN38_RS03350 and CN38_RS09040

41. palmitoyl-1-acylglycerol-3-phosphate O-acyltransferase, EC 2.3.1.51
   1-hexadecanoyl-sn-glycerol 3-phosphate + Palmitoyl-CoA (n-C16:0CoA) → Coenzyme A + 1,2-dihexadecanoyl-sn-glycerol 3-phosphate  (cytosol)
   Genes: CN38_RS08200

42. CDP-diacylglycerol synthetase (n-C16:0), EC 2.7.7.41
   CTP + proton + 1,2-dihexadecanoyl-sn-glycerol 3-phosphate → CDP-1,2-dihexadecanoylglycerol + Diphosphate  (cytosol)
   Genes: CN38_RS04340

43. Phosphatidylglycerol synthase (n-C16:0), EC 2.7.8.5
   CDP-1,2-dihexadecanoylglycerol + Glycerol 3-phosphate → CMP + proton + Phosphatidylglycerophosphate (dihexadecanoyl, n-C16:0)  (cytosol)
   Genes: CN38_RS13295

44. phosphatidylglycerol phosphate phosphatase (n-C16:0), EC 3.1.3.27
   Water + Phosphatidylglycerophosphate (dihexadecanoyl, n-C16:0) → Phosphatidylglycerol (dihexadecanoyl, n-C16:0) + hydrogenphosphate  (cytosol)
   Genes: CN38_RS11605

45. 1-hexadecanoyl-sn-glycerol 3-phosphate O-acyltransferase (n-C16:0), EC 2.3.1.51
   1-hexadecanoyl-sn-glycerol 3-phosphate + Palmitoyl-ACP (n-C16:0ACP) → acyl carrier protein + 1,2-dihexadecanoyl-sn-glycerol 3-phosphate  (cytosol)
   Genes: CN38_RS08200

46. glycerol-3-phosphate acyltransferase (C16:1), EC 2.3.1.15
   Glycerol 3-phosphate + cis-hexadec-9-enoyl-[acyl-carrier protein] (n-C16:1) → 1-hexadec-9-enoyl-sn-glycerol 3-phosphate + acyl carrier protein  (cytosol)
   Genes: CN38_RS03350 and CN38_RS09040

47. 1-hexadec-7-enoyl-sn-glycerol 3-phosphate O-acyltransferase (n-C16:1), EC 2.3.1.51
   1-hexadec-9-enoyl-sn-glycerol 3-phosphate + cis-hexadec-9-enoyl-[acyl-carrier protein] (n-C16:1) → acyl carrier protein + 1,2-dihexadec-9-enoyl-sn-glycerol 3-phosphate  (cytosol)
   Genes: CN38_RS08200

48. CDP-diacylglycerol synthetase (n-C16:1), EC 2.7.7.41
   CTP + proton + 1,2-dihexadec-9-enoyl-sn-glycerol 3-phosphate → CDP-1,2-dihexadec-9-enoylglycerol + Diphosphate  (cytosol)
   Genes: CN38_RS04340

49. Phosphatidylglycerol synthase (n-C16:1), EC 2.7.8.5
   CDP-1,2-dihexadec-9-enoylglycerol + Glycerol 3-phosphate → CMP + proton + Phosphatidylglycerophosphate (dihexadec-9-enoyl, n-C16:1)  (cytosol)
   Genes: CN38_RS13295

50. phosphatidylglycerol phosphate phosphatase (n-C16:1), EC 3.1.3.27
   Water + Phosphatidylglycerophosphate (dihexadec-9-enoyl, n-C16:1) → Phosphatidylglycerol (dihexadec-9-enoyl, n-C16:1) + hydrogenphosphate  (cytosol)
   Genes: CN38_RS11605

51. glycerol-3-phosphate acyltransferase (C18:0), EC 2.3.1.15
   Glycerol 3-phosphate + Octadecanoyl-ACP (n-C18:0ACP) → 1-octadecanoyl-sn-glycerol 3-phosphate + acyl carrier protein  (cytosol)
   Genes: CN38_RS09040 and CN38_RS03350

52. stearoyl-1-acylglycerol-3-phosphate O-acyltransferase, EC 2.3.1.51
   1-octadecanoyl-sn-glycerol 3-phosphate + Stearoyl-CoA (n-C18:0CoA) → Coenzyme A + 1,2-dioctadecanoyl-sn-glycerol 3-phosphate  (cytosol)
   Genes: CN38_RS08200

53. CDP-diacylglycerol synthetase (n-C18:0), EC 2.7.7.41
   CTP + proton + 1,2-dioctadecanoyl-sn-glycerol 3-phosphate → CDP-1,2-dioctadecanoylglycerol + Diphosphate  (cytosol)
   Genes: CN38_RS04340

54. Phosphatidylglycerol synthase (n-C18:0), EC 2.7.8.5
   CDP-1,2-dioctadecanoylglycerol + Glycerol 3-phosphate → CMP + proton + Phosphatidylglycerophosphate (dioctadecanoyl, n-C18:0)  (cytosol)
   Genes: CN38_RS13295

55. phosphatidylglycerol phosphate phosphatase (n-C18:0), EC 3.1.3.27
   Water + Phosphatidylglycerophosphate (dioctadecanoyl, n-C18:0) → Phosphatidylglycerol (dioctadecanoyl, n-C18:0) + hydrogenphosphate  (cytosol)
   Genes: CN38_RS11605

56. Phosphatidylserine syntase (n-C18:0), EC 2.7.8.8
   CDP-1,2-dioctadecanoylglycerol + L-serine → CMP + proton + phosphatidylserine (dioctadecanoyl, n-C18:0)  (cytosol)

57. Phosphatidylserine decarboxylase (n-C18:0), EC 4.1.1.65
   proton + phosphatidylserine (dioctadecanoyl, n-C18:0) → Carbon dioxide + phosphatidylethanolamine (dioctadecanoyl, n-C18:0)  (cytosol)

58. Phosphatidate phosphatase (n-C18:0), EC 3.1.3.4
   Water + 1,2-dioctadecanoyl-sn-glycerol 3-phosphate → 1,2-Diacyl-sn-glycerol (dioctadecanoyl, n-C18:0) + hydrogenphosphate  (cytosol)

59. diacylglycerol kinase (n-C18:0), EC 2.7.1.107
   1,2-Diacyl-sn-glycerol (dioctadecanoyl, n-C18:0) + ATP → ADP + proton + 1,2-dioctadecanoyl-sn-glycerol 3-phosphate  (cytosol)
   Genes: CN38_RS09610

60. 1-octadecanoyl-sn-glycerol 3-phosphate O-acyltransferase (n-C18:0), EC 2.3.1.51
   1-octadecanoyl-sn-glycerol 3-phosphate + Octadecanoyl-ACP (n-C18:0ACP) → acyl carrier protein + 1,2-dioctadecanoyl-sn-glycerol 3-phosphate  (cytosol)
   Genes: CN38_RS08200

61. glycerol-3-phosphate acyltransferase (C18:1), EC 2.3.1.15
   Glycerol 3-phosphate + cis-octadec-11-enoyl-[acyl-carrier protein] (n-C18:1) → 1-octadec-11-enoyl-sn-glycerol 3-phosphate + acyl carrier protein  (cytosol)
   Genes: CN38_RS03350 and CN38_RS09040

62. 1-octadec-7-enoyl-sn-glycerol 3-phosphate O-acyltransferase (n-C18:1), EC 2.3.1.51
   1-octadec-11-enoyl-sn-glycerol 3-phosphate + cis-octadec-11-enoyl-[acyl-carrier protein] (n-C18:1) → acyl carrier protein + 1,2-dioctadec-11-enoyl-sn-glycerol 3-phosphate  (cytosol)
   Genes: CN38_RS08200

63. CDP-diacylglycerol synthetase (n-C18:1), EC 2.7.7.41
   CTP + proton + 1,2-dioctadec-11-enoyl-sn-glycerol 3-phosphate → CDP-1,2-dioctadec-11-enoylglycerol + Diphosphate  (cytosol)
   Genes: CN38_RS04340

64. Phosphatidylglycerol synthase (n-C18:1), EC 2.7.8.5
   CDP-1,2-dioctadec-11-enoylglycerol + Glycerol 3-phosphate → CMP + proton + Phosphatidylglycerophosphate (dioctadec-11-enoyl, n-C18:1)  (cytosol)
   Genes: CN38_RS13295

65. phosphatidylglycerol phosphate phosphatase (n-C18:1), EC 3.1.3.27
   Water + Phosphatidylglycerophosphate (dioctadec-11-enoyl, n-C18:1) → Phosphatidylglycerol (dioctadec-11-enoyl, n-C18:1) + hydrogenphosphate  (cytosol)
   Genes: CN38_RS11605

66. anteisopentadecanoyl-glycerol-3-phosphate O-acyltransferase, EC 2.3.1.15
   fa4coa,Anteiso-C15:0 CoA Anteisopentadecanoyl-CoA + Glycerol 3-phosphate + proton → 1-anteisopentadecanoyl-sn-glycerol 3-phosphate (12-methyl-tetradecanoyl, anteiso-C15) + Coenzyme A  (cytosol)
   Genes: CN38_RS09040 and CN38_RS03350

67. anteisopentadecanoyl-1-acylglycerol-3-phosphate O-acyltransferase, EC 2.3.1.51
   1-anteisopentadecanoyl-sn-glycerol 3-phosphate (12-methyl-tetradecanoyl, anteiso-C15) + fa4coa,Anteiso-C15:0 CoA Anteisopentadecanoyl-CoA → Coenzyme A + proton + 1,2-dianteisopentadecanoyl-sn-glycerol 3-phosphate (12-methyl-tetradecanoyl, anteiso-C15)  (cytosol)
   Genes: CN38_RS08200

68. anteisopentadecanoyl-phosphatidate cytidylyltransferase, EC 2.7.7.41
   CTP + proton + 1,2-dianteisopentadecanoyl-sn-glycerol 3-phosphate (12-methyl-tetradecanoyl, anteiso-C15) → CDP-1,2-dianteisopentadecanoylglycerol (12-methyl-tetradecanoyl, anteiso-C15) + Diphosphate  (cytosol)
   Genes: CN38_RS04340

69. anteisopentadecanoyl-CDPdiacylglycerolsn-glycerol-3-phosphate 3-phosphatidyltransferase, EC 2.7.8.5
   CDP-1,2-dianteisopentadecanoylglycerol (12-methyl-tetradecanoyl, anteiso-C15) + Glycerol 3-phosphate → CMP + proton + Phosphatidylglycerophosphate (12-methyl-tetradecanoyl, anteiso-C15)  (cytosol)
   Genes: CN38_RS13295

70. anteisopentadecanoyl-Phosphatidylglycerophosphate phosphohydrolase, EC 3.1.3.27
   Water + Phosphatidylglycerophosphate (12-methyl-tetradecanoyl, anteiso-C15) → Phosphatidylglycerol (12-methyl-tetradecanoyl, anteiso-C15) + hydrogenphosphate  (cytosol)
   Genes: CN38_RS11605

71. anteisoheptadecanoyl-glycerol-3-phosphate O-acyltransferase, EC 2.3.1.15
   fa12coa,Anteiso-C17:0 CoA Anteisoheptadecanoyl-CoA + Glycerol 3-phosphate → 1-anteisoheptadecanoyl-sn-glycerol 3-phosphate (14-methyl-hexadecanoyl, anteiso-C17) + Coenzyme A  (cytosol)
   Genes: CN38_RS09040 and CN38_RS03350

72. anteisoheptadecanoyl-1-acylglycerol-3-phosphate O-acyltransferase, EC 2.3.1.51
   1-anteisoheptadecanoyl-sn-glycerol 3-phosphate (14-methyl-hexadecanoyl, anteiso-C17) + fa12coa,Anteiso-C17:0 CoA Anteisoheptadecanoyl-CoA → Coenzyme A + 1,2-dianteisoheptadecanoyl-sn-glycerol 3-phosphate (14-methyl-hexadecanoyl, anteiso-C17)  (cytosol)
   Genes: CN38_RS08200

73. anteisoheptadecanoyl-phosphatidate cytidylyltransferase, EC 2.7.7.41
   CTP + proton + 1,2-dianteisoheptadecanoyl-sn-glycerol 3-phosphate (14-methyl-hexadecanoyl, anteiso-C17) → CDP-1,2-dianteisoheptadecanoylglycerol (14-methyl-hexadecanoyl, anteiso-C17) + Diphosphate  (cytosol)
   Genes: CN38_RS04340

74. anteisoheptadecanoyl-CDPdiacylglycerolsn-glycerol-3-phosphate 3-phosphatidyltransferase, EC 2.7.8.5
   CDP-1,2-dianteisoheptadecanoylglycerol (14-methyl-hexadecanoyl, anteiso-C17) + Glycerol 3-phosphate → CMP + proton + Phosphatidylglycerophosphate (14-methyl-hexadecanoyl, anteiso-C17)  (cytosol)
   Genes: CN38_RS13295

75. anteisoheptadecanoyl-Phosphatidylglycerophosphate phosphohydrolase, EC 3.1.3.27
   Water + Phosphatidylglycerophosphate (14-methyl-hexadecanoyl, anteiso-C17) → Phosphatidylglycerol (14-methyl-hexadecanoyl, anteiso-C17) + hydrogenphosphate  (cytosol)
   Genes: CN38_RS11605

76. anteisoheptadecanoyl-CDPdiacylglycerol-serine O-phosphatidyltransferase, EC 2.7.8.8
   CDP-1,2-dianteisoheptadecanoylglycerol (14-methyl-hexadecanoyl, anteiso-C17) + L-serine → CMP + proton + Phosphatidylserine (14-methyl-hexadecanoyl, anteiso-C17)  (cytosol)

77. anteisoheptadecanoyl-phosphatidylserine decarboxylase, EC 4.1.1.65
   proton + Phosphatidylserine (14-methyl-hexadecanoyl, anteiso-C17) → Carbon dioxide + Phosphatidylethanolamine (14-methyl-hexadecanoyl, anteiso-C17)  (cytosol)

78. anteisoheptadecanoyl-phosphatidic acid phosphatase, EC 3.1.3.4
   Water + 1,2-dianteisoheptadecanoyl-sn-glycerol 3-phosphate (14-methyl-hexadecanoyl, anteiso-C17) → 1,2-Dianteisoheptadecanoyl-sn-glycerol + hydrogenphosphate  (cytosol)

79. anteisoheptadecanoyl-UDP-glucosyltransferase (monoglucosyl)
   1,2-Dianteisoheptadecanoyl-sn-glycerol + UDPglucose ⇌ proton + Monoglucosyl-1,2 dianteisoheptadecanoylglycerol + UDP  (cytosol)

80. anteisoheptadecanoyl-UDP-glucosyltransferase (diglucosyl)
   Monoglucosyl-1,2 dianteisoheptadecanoylglycerol + UDPglucose ⇌ Diglucosyl-1,2 dianteisoheptadecanoylglycerol + proton + UDP  (cytosol)

81. anteisoheptadecanoyl-Diacylglycerol kinase, EC 2.7.1.107
   1,2-Dianteisoheptadecanoyl-sn-glycerol + ATP → ADP + proton + 1,2-dianteisoheptadecanoyl-sn-glycerol 3-phosphate (14-methyl-hexadecanoyl, anteiso-C17)  (cytosol)
   Genes: CN38_RS09610

82. isotetradecanoyl-glycerol-3-phosphate O-acyltransferase, EC 2.3.1.15
   Glycerol 3-phosphate + proton + fa1coa,Iso-C14:0 CoA Isotetradecanoyl-CoA → 1-isotetradecanoyl-sn-glycerol 3-phosphate (12-methyl-tridecanoyl, iso-C14) + Coenzyme A  (cytosol)
   Genes: CN38_RS03350 and CN38_RS09040

83. isotetradecanoyl-1-acylglycerol-3-phosphate O-acyltransferase, EC 2.3.1.51
   1-isotetradecanoyl-sn-glycerol 3-phosphate (12-methyl-tridecanoyl, iso-C14) + fa1coa,Iso-C14:0 CoA Isotetradecanoyl-CoA → Coenzyme A + proton + 1,2-diisotetradecanoyl-sn-glycerol 3-phosphate (12-methyl-tridecanoyl, iso-C14)  (cytosol)
   Genes: CN38_RS08200

84. isotetradecanoyl-phosphatidate cytidylyltransferase, EC 2.7.7.41
   CTP + proton + 1,2-diisotetradecanoyl-sn-glycerol 3-phosphate (12-methyl-tridecanoyl, iso-C14) → CDP-1,2-diisotetradecanoylglycerol (12-methyl-tridecanoyl, iso-C14) + Diphosphate  (cytosol)
   Genes: CN38_RS04340

85. isotetradecanoyl-CDPdiacylglycerolsn-glycerol-3-phosphate 3-phosphatidyltransferase, EC 2.7.8.5
   CDP-1,2-diisotetradecanoylglycerol (12-methyl-tridecanoyl, iso-C14) + Glycerol 3-phosphate → CMP + proton + Phosphatidylglycerophosphate (12-methyltridecanoyl, iso-C14)  (cytosol)
   Genes: CN38_RS13295

86. isotetradecanoyl-Phosphatidylglycerophosphate phosphohydrolase, EC 3.1.3.27
   Water + Phosphatidylglycerophosphate (12-methyltridecanoyl, iso-C14) → Phosphatidylglycerol (12-methyltridecanoyl, iso-C14) + hydrogenphosphate  (cytosol)
   Genes: CN38_RS11605

87. isopentadecanoyl-glycerol-3-phosphate O-acyltransferase, EC 2.3.1.15
   Glycerol 3-phosphate + proton + fa3coa,Iso-C15:0 CoA Isopentadecanoyl-CoA → 1-isopentadecanoyl-sn-glycerol 3-phosphate (13-methyl-tetradecanoyl, iso-C15) + Coenzyme A  (cytosol)
   Genes: CN38_RS09040 and CN38_RS03350

88. isopentadecanoyl-1-acylglycerol-3-phosphate O-acyltransferase, EC 2.3.1.51
   1-isopentadecanoyl-sn-glycerol 3-phosphate (13-methyl-tetradecanoyl, iso-C15) + fa3coa,Iso-C15:0 CoA Isopentadecanoyl-CoA → Coenzyme A + proton + 1,2-diisopentadecanoyl-sn-glycerol 3-phosphate (13-methyl-tetradecanoyl, iso-C15)  (cytosol)
   Genes: CN38_RS08200

89. isopentadecanoyl-phosphatidate cytidylyltransferase, EC 2.7.7.41
   CTP + proton + 1,2-diisopentadecanoyl-sn-glycerol 3-phosphate (13-methyl-tetradecanoyl, iso-C15) → CDP-1,2-diisopentadecanoylglycerol (13-methyl-tetradecanoyl, iso-C15) + Diphosphate  (cytosol)
   Genes: CN38_RS04340

90. isopentadecanoyl-CDPdiacylglycerolsn-glycerol-3-phosphate 3-phosphatidyltransferase, EC 2.7.8.5
   CDP-1,2-diisopentadecanoylglycerol (13-methyl-tetradecanoyl, iso-C15) + Glycerol 3-phosphate → CMP + proton + Phosphatidylglycerophosphate (13-methyltetradecanoyl, iso-C15)  (cytosol)
   Genes: CN38_RS13295

91. isopentadecanoyl-Phosphatidylglycerophosphate phosphohydrolase, EC 3.1.3.27
   Water + Phosphatidylglycerophosphate (13-methyltetradecanoyl, iso-C15) → Phosphatidylglycerol (13-methyltetradecanoyl, iso-C15) + hydrogenphosphate  (cytosol)
   Genes: CN38_RS11605

92. isohexadecanoyl-glycerol-3-phosphate O-acyltransferase, EC 2.3.1.15
   Glycerol 3-phosphate + proton + fa6coa,Iso-C16:0 CoA Isohexadecanoyl-CoA → 1-isohexadecanoyl-sn-glycerol 3-phosphate (14-methyl-pentadecanoyl, iso-C16) + Coenzyme A  (cytosol)
   Genes: CN38_RS09040 and CN38_RS03350

93. isohexadecanoyl-1-acylglycerol-3-phosphate O-acyltransferase, EC 2.3.1.51
   1-isohexadecanoyl-sn-glycerol 3-phosphate (14-methyl-pentadecanoyl, iso-C16) + fa6coa,Iso-C16:0 CoA Isohexadecanoyl-CoA → Coenzyme A + proton + 1,2-diisohexadecanoyl-sn-glycerol 3-phosphate (14-methyl-pentadecanoyl, iso-C16)  (cytosol)
   Genes: CN38_RS08200

94. isohexadecanoyl-phosphatidate cytidylyltransferase, EC 2.7.7.41
   CTP + proton + 1,2-diisohexadecanoyl-sn-glycerol 3-phosphate (14-methyl-pentadecanoyl, iso-C16) → CDP-1,2-diisohexadecanoylglycerol (14-methyl-pentadecanoyl, iso-C16) + Diphosphate  (cytosol)
   Genes: CN38_RS04340

95. isohexadecanoyl-CDPdiacylglycerolsn-glycerol-3-phosphate 3-phosphatidyltransferase, EC 2.7.8.5
   CDP-1,2-diisohexadecanoylglycerol (14-methyl-pentadecanoyl, iso-C16) + Glycerol 3-phosphate → CMP + proton + Phosphatidylglycerophosphate (14-methylpentadecanoyl, iso-C16)  (cytosol)
   Genes: CN38_RS13295

96. isohexadecanoyl-Phosphatidylglycerophosphate phosphohydrolase, EC 3.1.3.27
   Water + Phosphatidylglycerophosphate (14-methylpentadecanoyl, iso-C16) → Phosphatidylglycerol (14-methylpentadecanoyl, iso-C16) + hydrogenphosphate  (cytosol)
   Genes: CN38_RS11605

97. isoheptadecanoyl-glycerol-3-phosphate O-acyltransferase, EC 2.3.1.15
   Glycerol 3-phosphate + fa11coa, Iso-C17:0 CoA Isoheptadecanoyl-CoA → 1-isoheptadecanoyl-sn-glycerol 3-phosphate (15-methyl-hexadecanoyl, iso-C17) + Coenzyme A  (cytosol)
   Genes: CN38_RS03350 and CN38_RS09040

98. isoheptadecanoyl-1-acylglycerol-3-phosphate O-acyltransferase, EC 2.3.1.51
   1-isoheptadecanoyl-sn-glycerol 3-phosphate (15-methyl-hexadecanoyl, iso-C17) + fa11coa, Iso-C17:0 CoA Isoheptadecanoyl-CoA → Coenzyme A + 1,2-diisoheptadecanoyl-sn-glycerol 3-phosphate (15-methyl-hexadecanoyl, iso-C17)  (cytosol)
   Genes: CN38_RS08200

99. isoheptadecanoyl-phosphatidate cytidylyltransferase, EC 2.7.7.41
   CTP + proton + 1,2-diisoheptadecanoyl-sn-glycerol 3-phosphate (15-methyl-hexadecanoyl, iso-C17) → CDP-1,2-diisoheptadecanoylglycerol (15-methyl-hexadecanoyl, iso-C17) + Diphosphate  (cytosol)
   Genes: CN38_RS04340

100. isoheptadecanoyl-CDPdiacylglycerolsn-glycerol-3-phosphate 3-phosphatidyltransferase, EC 2.7.8.5
   CDP-1,2-diisoheptadecanoylglycerol (15-methyl-hexadecanoyl, iso-C17) + Glycerol 3-phosphate → CMP + proton + Phosphatidylglycerophosphate (15-methyl-hexadecanoyl, iso-C17)  (cytosol)
   Genes: CN38_RS13295

101. isoheptadecanoyl-Phosphatidylglycerophosphate phosphohydrolase, EC 3.1.3.27
   Water + Phosphatidylglycerophosphate (15-methyl-hexadecanoyl, iso-C17) → Phosphatidylglycerol (15-methyl-hexadecanoyl, iso-C17) + hydrogenphosphate  (cytosol)
   Genes: CN38_RS11605

102. isoheptadecanoyl-CDPdiacylglycerol-serine O-phosphatidyltransferase, EC 2.7.8.8
   CDP-1,2-diisoheptadecanoylglycerol (15-methyl-hexadecanoyl, iso-C17) + L-serine → CMP + proton + Phosphatidylserine (15-methyl-hexadecanoyl, iso-C17)  (cytosol)

103. isoheptadecanoyl-phosphatidylserine decarboxylase, EC 4.1.1.65
   proton + Phosphatidylserine (15-methyl-hexadecanoyl, iso-C17) → Carbon dioxide + Phosphatidylethanolamine (15-methyl-hexadecanoyl, iso-C17)  (cytosol)

104. isoheptadecanoyl-phosphatidic acid phosphatase, EC 3.1.3.4
   Water + 1,2-diisoheptadecanoyl-sn-glycerol 3-phosphate (15-methyl-hexadecanoyl, iso-C17) → 1,2-Diisoheptadecanoyl-sn-glycerol + hydrogenphosphate  (cytosol)

105. isoheptadecanoyl-Diacylglycerol kinase, EC 2.7.1.107
   1,2-Diisoheptadecanoyl-sn-glycerol + ATP → ADP + proton + 1,2-diisoheptadecanoyl-sn-glycerol 3-phosphate (15-methyl-hexadecanoyl, iso-C17)  (cytosol)
   Genes: CN38_RS09610

106. glycerol-3-phosphate cytidylyltransferase, EC 2.7.7.39
   CTP + Glycerol 3-phosphate + proton → CDPglycerol + Diphosphate  (cytosol)

107. Glycerol-3-Phosphate Dehydrogenase (NAD), EC 1.1.1.94
   Glycerol 3-phosphate + Nicotinamide adenine dinucleotide ⇌ Dihydroxyacetone phosphate + proton + Nicotinamide adenine dinucleotide - reduced  (cytosol)
   Genes: CN38_RS12610

108. glycerol-3-phosphate dehydrogenase (NADP), EC 1.1.1.94
   Glycerol 3-phosphate + Nicotinamide adenine dinucleotide phosphate → Dihydroxyacetone phosphate + proton + Nicotinamide adenine dinucleotide phosphate - reduced  (cytosol)
   Genes: CN38_RS12610

109. glycerol 3 phosphate oxidase, EC 1.1.3.21
   Glycerol 3-phosphate + O2 → Dihydroxyacetone phosphate + Hydrogen peroxide  (cytosol)
   Genes: CN38_RS13135

110. apolipoprotein N acyl transferase, EC 2.3.1.-
   Acetyl-CoA + Water + 2,3,4,5-Tetrahydrodipicolinate ⇌ N Acetyl L 2 amino 6 oxopimelate + Coenzyme A  (cytosol)
   Genes: 760788.3.22.peg

111. diacylglycerol kinase (n-C12:0), EC 2.7.1.107
   1,2-Diacyl-sn-glycerol (didodecanoyl, n-C12:0) + ATP → ADP + proton + 1,2-didodecanoyl-sn-glycerol 3-phosphate  (cytosol)
   Genes: CN38_RS09610

112. diacylglycerol kinase (n-C14:0), EC 2.7.1.107
   1,2-Diacyl-sn-glycerol (ditetradecanoyl, n-C14:0) + ATP → ADP + proton + 1,2-ditetradecanoyl-sn-glycerol 3-phosphate  (cytosol)
   Genes: CN38_RS09610

113. diacylglycerol kinase (n-C14:1), EC 2.7.1.107
   1,2-Diacyl-sn-glycerol (ditetradec-7-enoyl, n-C14:1) + ATP → ADP + proton + 1,2-ditetradec-7-enoyl-sn-glycerol 3-phosphate  (cytosol)
   Genes: CN38_RS09610

114. diacylglycerol kinase (n-C16:0), EC 2.7.1.107
   1,2-Diacyl-sn-glycerol (dihexadecanoyl, n-C16:0) + ATP → ADP + proton + 1,2-dihexadecanoyl-sn-glycerol 3-phosphate  (cytosol)
   Genes: CN38_RS09610

115. diacylglycerol kinase (n-C16:1), EC 2.7.1.107
   1,2-Diacyl-sn-glycerol (dihexadec-9-enoyl, n-C16:1) + ATP → ADP + proton + 1,2-dihexadec-9-enoyl-sn-glycerol 3-phosphate  (cytosol)
   Genes: CN38_RS09610

116. diacylglycerol kinase (n-C18:1), EC 2.7.1.107
   1,2-Diacyl-sn-glycerol (dioctadec-11-enoyl, n-C18:1) + ATP → ADP + proton + 1,2-dioctadec-11-enoyl-sn-glycerol 3-phosphate  (cytosol)
   Genes: CN38_RS09610

117. Glycerophosphodiester Phosphodiesterase (Glycerophosphocholine), EC 3.1.4.2, 3.1.4.46
   sn-Glycero-3-phosphocholine + Water → Choline + Glycerol 3-phosphate + proton  (cytosol)
   Genes: CN38_RS09725

118. Glycerophosphodiester phosphodiesterase (Glycerophosphoethanolamine), EC 3.1.4.46
   sn-Glycero-3-phosphoethanolamine + Water → Ethanolamine + Glycerol 3-phosphate + proton  (cytosol)
   Genes: CN38_RS09725

119. Glycerophosphodiester phosphodiesterase (Glycerophosphoglycerol), EC 3.1.4.46
   Glycerophosphoglycerol + Water → Glycerol 3-phosphate + Glycerol + proton  (cytosol)
   Genes: CN38_RS09725

120. anteisopentadecanoyl-Diacylglycerol kinase, EC 2.7.1.107
   1,2-Dianteisopentadecanoyl-sn-glycerol + ATP → ADP + proton + 1,2-dianteisopentadecanoyl-sn-glycerol 3-phosphate (12-methyl-tetradecanoyl, anteiso-C15)  (cytosol)
   Genes: CN38_RS09610

121. isohexadecanoyl-Diacylglycerol kinase, EC 2.7.1.107
   1,2-Diisohexadecanoyl-sn-glycerol + ATP → ADP + proton + 1,2-diisohexadecanoyl-sn-glycerol 3-phosphate (14-methyl-pentadecanoyl, iso-C16)  (cytosol)
   Genes: CN38_RS09610

122. isopentadecanoyl-Diacylglycerol kinase, EC 2.7.1.107
   1,2-Diisopentadecanoyl-sn-glycerol + ATP → ADP + proton + 1,2-diisopentadecanoyl-sn-glycerol 3-phosphate (13-methyl-tetradecanoyl, iso-C15)  (cytosol)
   Genes: CN38_RS09610

123. isotetradecanoyl-Diacylglycerol kinase, EC 2.7.1.107
   1,2-Diisotetradecanoyl-sn-glycerol + ATP → ADP + proton + 1,2-diisotetradecanoyl-sn-glycerol 3-phosphate (12-methyl-tridecanoyl, iso-C14)  (cytosol)
   Genes: CN38_RS09610

Genes: CN38_RS04955, CN38_RS08200, 760788.3.22.peg, CN38_RS04035, CN38_RS09610, CN38_RS04340, CN38_RS09040, CN38_RS03350, CN38_RS12610, CN38_RS13135, CN38_RS04300, CN38_RS13140, CN38_RS09725, CN38_RS11605, CN38_RS13295